One subsystem of Generated by homology with MetaCyc database (JunGeng/Microbiota-D3), a genome-scale metabolic model of Oribacterium sinus F0268: 4 reactions and 3 genes.

- ATP + dTDP => ADP + dTTP in the system. dTDP kinase (EC 2.7.4.6), encoded by WP_007157659.1.
- dCMP + H+ + H2O => ammonium + dUMP in the system. deoxycytidylate deaminase;dCMP deaminase (EC 3.5.4.12), encoded by WP_040649621.1.
- CDP + Red-Thioredoxin => dCDP + Ox-Thioredoxin + H2O in the system. CDP reductase (EC 1.17.4.1), encoded by WP_040649236.1.
- ATP + dCDP => ADP + dCTP in the system. dCDP kinase (EC 2.7.4.6), encoded by WP_007157659.1.

Subsystem: pyrimidine deoxyribonucleotides biosynthesis from CTP